One subsystem of 1496.3136.PATRIC.KEGGprot.bhi (csbl/cdifficile_diet_interactions), a genome-scale metabolic model of an organism or community that the file does not name: 6 reactions and 15 genes.
The model file names no subsystems; reactions are grouped by the subsystem or pathway that their identifiers have in BiGG, VMH, KEGG or MetaCyc, so a group may be only a fragment of its pathway.
Identifiers like phy:AJ81_08215 are KEGG genes, often of other species, which seem to stand in for this genome's matching genes.

1. myo-Inositol:NAD+ 2-oxidoreductase, EC 1.1.1.18
   L-Inositol + NAD ⇌ 2-Inosose + NADH + H+  (cytosol)
   Genes: phy:AJ81_08215

2. Hexokinase, EC 2.7.1.1, 2.7.1.2
   D-Glucose + ATP ⇌ ADP + H+ + D-glucose-6-phosphate  (cytosol)
   Genes: plw:D5F53_09795 or bce:BC0441 or aqt:FN924_15425 or aon:DEH84_11885 or cdf:CD630_24590 or myl:C3E77_01360 or pnr:AT302_01195 or tit:Thit_0984 or mfla:GO485_10425

3. Dttp:Alpha-D-Glucose-1-Phosphate Thymidylyltransferase, EC 2.7.7.24
   TTP + Glucose-1-phosphate ⇌ PPi + dTDPglucose  (cytosol)
   Genes: cdc:CD196_0237

4. Dtdp-Glucose 4,6-Dehydratase, EC 4.2.1.46
   dTDPglucose → dTDP-4-oxo-6-deoxy-D-glucose + H2O  (cytosol)
   Genes: cdc:CD196_0239 or fus:HMPREF0409_01004

5. dTDP-4-dehydro-6-deoxy-D-glucose 3,5-epimerase, EC 5.1.3.13
   dTDP-4-oxo-6-deoxy-D-glucose ⇌ dTDP-4-oxo-L-rhamnose  (cytosol)
   Genes: cdc:CD196_0238

6. Dtdp-4-Dehydrorhamnose Reductase, EC 1.1.1.133
   dTDP-4-oxo-L-rhamnose + NADPH + H+ ⇌ dTDP-rhamnose + NADP  (cytosol)
   Genes: cdc:CD196_0236

Genes: phy:AJ81_08215, plw:D5F53_09795, bce:BC0441, aqt:FN924_15425, aon:DEH84_11885, cdf:CD630_24590, myl:C3E77_01360, pnr:AT302_01195, tit:Thit_0984, mfla:GO485_10425, cdc:CD196_0239, fus:HMPREF0409_01004, cdc:CD196_0237, cdc:CD196_0236, cdc:CD196_0238

Subsystem: Streptomycin biosynthesis